AGORA2 Streptococcus pneumoniae PCS125219: Fructose and mannose metabolism
Organism: Streptococcus pneumoniae PCS125219
7 reactions and 7 genes.

reaction | equation | compartment | EC | gene rule | PMID
FBA2: D-Fructose 1-Phosphate D-Glyceraldehyde-3-Phosphate-Lyase | D-Fructose 1-phosphate ⇌ Dihydroxyacetone phosphate + D-Glyceraldehyde | cytosol | 4.1.2.13 | PCS125219_RS07930 | -
FCLPA: L-fuculose 1-phosphate aldolase | L-Fuculose 1-phosphate ⇌ Dihydroxyacetone phosphate + (S)-lactaldehyde | cytosol | 4.1.2.17 | PCS125219_RS10645 | -
FCI: L-fucose isomerase | L-fucose ⇌ L-fuculose | cytosol | 5.3.1.25 | PCS125219_RS10605 | -
FCLK: L-fuculokinase | ATP + L-fuculose → ADP + L-Fuculose 1-phosphate + H+ | cytosol | 2.7.1.51 | PCS125219_RS10650 | -
HEX7: Hexokinase (D-Fructose:ATP) | ATP + D-Fructose → ADP + D-Fructose 6-phosphate + H+ | cytosol | 2.7.1.1, 2.7.1.4 | PCS125219_RS09310 | -
MAN6PI: Mannose-6-Phosphate Isomerase | D-Mannose 6-phosphate ⇌ D-Fructose 6-phosphate | cytosol | 5.3.1.8 | PCS125219_RS11580 | -
MANA4: Alpha-galactosidase (EC 3.2.1.22) | H2O + mannotriose (beta-1,4) ⇌ D-Galactose + Melibiose | cytosol | 3.2.1.22 | PCS125219_RS13210 | -

Genes: PCS125219_RS07930, PCS125219_RS10605, PCS125219_RS10650, PCS125219_RS10645, PCS125219_RS09310, PCS125219_RS11580, PCS125219_RS13210